Folate Metabolism in Eubacterium ventriosum ATCC 27560
Subsystem of MegaModel for ASV01281;seqs=8341;samples=151 from 1 members (ModelSEED/MicrobiomeNotebooks), a genome-scale metabolic model of Eubacterium ventriosum ATCC 27560. It holds 11 reactions and 10 genes.
The model file names no subsystems; reactions are grouped by the subsystem or pathway that their identifiers have in BiGG, VMH, KEGG or MetaCyc, so a group may be only a fragment of its pathway.

- meso-2,6-Diaminoheptanedioate + Water + Nicotinamide adenine dinucleotide phosphate ⇌ L-2-Amino-6-oxopimelate + proton + Nicotinamide adenine dinucleotide phosphate - reduced + Ammonium in the cytosol. Meso-diaminopimelate D-dehydrogenase (EC 1.4.1.16), encoded by 411463.4.1399.peg.
- 7,8-Dihydrofolate + Nicotinamide adenine dinucleotide phosphate ⇌ Folate + Nicotinamide adenine dinucleotide phosphate - reduced in the cytosol. dihydrofolate reductase (EC 1.5.1.3), encoded by 411463.4.peg.2513.
- ATP + L-glutamate + 5,6,7,8-Tetrahydrofolate → Tetrahydrofolyl-[Glu](2) + ADP + proton + hydrogenphosphate in the cytosol. TetrahydrofolateL-glutamate gamma-ligase (ADP-forming) (EC 6.3.2.17), encoded by 411463.4.1355_11_19.peg.
- 5-formyltetrahydrofolate(2-) + ATP → 5,10-Methenyltetrahydrofolate + ADP + hydrogenphosphate in the cytosol. 5-Formethyltetrahydrofolate Cyclo-Ligase (EC 6.3.3.2), encoded by 411463.4.peg.1809.
- Water + 5,10-Methenyltetrahydrofolate ⇌ 10-Formyltetrahydrofolate + proton in the cytosol. Methenyltetrahydrofolate Cyclohydrolase (EC 3.5.4.9), encoded by 411463.4.peg.952 and 411463.4.peg.953.
- 10-Formyltetrahydrofolate + ATP + 4 L-glutamate → 10-formyltetrahydrofolate-[Glu](5) + ADP + 3 Water + proton + hydrogenphosphate in the cytosol. Folylpolyglutamate Synthetase (10Fthf) (EC 6.3.2.17), encoded by 411463.4.peg.1355.
- 5,10-Methylenetetrahydrofolate + Nicotinamide adenine dinucleotide phosphate ⇌ 5,10-Methenyltetrahydrofolate + Nicotinamide adenine dinucleotide phosphate - reduced in the cytosol. Methylenetetrahydrofolate Dehydrogenase (NADP) (EC 1.5.1.5), encoded by 411463.4.peg.953.
- ATP + Formate + 5,6,7,8-Tetrahydrofolate → 10-Formyltetrahydrofolate + ADP + hydrogenphosphate in the cytosol. Formate-Tetrahydrofolate Ligase (EC 6.3.2.17), encoded by 411463.4.peg.952.
- 2-Amino-4-hydroxy-6-hydroxymethyl-7,8-dihydropteridine + ATP → 2-Amino-4-hydroxy-6-hydroxymethyl-7,8-dihydropteridine diphosphate + AMP + proton in the cytosol. 2-amino-4-hydroxy-6-hydroxymethyldihydropteridine diphosphokinase (EC 2.7.6.3), encoded by 411463.4.1352_7.peg.
- 2-Amino-4-hydroxy-6-hydroxymethyl-7,8-dihydropteridine diphosphate + 4-Aminobenzoate → Dihydropteroate + Diphosphate in the cytosol. dihydropteroate synthase (EC 2.5.1.15), encoded by 411463.4.1353.peg.
- 5-Methyltetrahydrofolate + Nicotinamide adenine dinucleotide phosphate ⇌ 2 proton + 5,10-Methylenetetrahydrofolate + Nicotinamide adenine dinucleotide phosphate - reduced in the cytosol. methylenetetrahydrofolate reductase NADPH2 (EC 1.5.1.20), encoded by 411463.4.peg.1404.

Genes: 411463.4.1399.peg, 411463.4.peg.2513, 411463.4.1353.peg, 411463.4.peg.1355, 411463.4.1355_11_19.peg, 411463.4.peg.1809, 411463.4.peg.952, 411463.4.1352_7.peg, 411463.4.peg.1404, 411463.4.peg.953